Cardiolipin Biosynthesis CL(16:0/16:1(9Z)/22:5(4Z,7Z,10Z,13Z,16Z)/22:5(4Z,7Z,10Z,13Z,16Z)) (SMP0027092, PW027969)

Organism: Homo sapiens
Category: Metabolite Pathway / Metabolic

Summary:
Cardiolipin (CL) is an important component of the inner mitochondrial membrane where it constitutes about 20% of the total lipid composition. It is essential for the optimal function of numerous enzymes that are involved in mitochondrial energy metabolism. (Wikipedia) Cardiolipin biosynthesis occurs mainly in the mitochondria, but there also exists an alternative synthesis route for CDP-diacylglycerol that takes place in the endoplasmic reticulum. This second route may supplement this pathway. All membrane-localized enzymes are coloured dark green in the image. First, dihydroxyacetone phosphate (or glycerone phosphate) from glycolysis is used by the cytosolic enzyme glycerol-3-phosphate dehydrogenase [NAD(+)] to synthesize sn-glycerol 3-phosphate. Second, the mitochondrial outer membrane enzyme glycerol-3-phosphate acyltransferase esterifies an acyl-group to the sn-1 position of sn-glycerol 3-phosphate to form 1-acyl-sn-glycerol 3-phosphate (lysophosphatidic acid or LPA). Third, the enzyme 1-acyl-sn-glycerol-3-phosphate acyltransferase converts LPA into phosphatidic acid (PA or 1,2-diacyl-sn-glycerol 3-phosphate) by esterifying an acyl-group to the sn-2 position of the glycerol backbone. PA is then transferred to the inner mitochondrial membrane to continue cardiolipin synthesis. Fourth, magnesium-dependent phosphatidate cytidylyltransferase catalyzes the conversion of PA into CDP-diacylglycerol. Fifth, CDP-diacylglycerol--glycerol-3-phosphate 3-phosphatidyltransferase synthesizes phosphatidylglycerophosphate (PGP). Sixth, phosphatidylglycerophosphatase and protein-tyrosine phosphatase dephosphorylates PGP to form phosphatidylglycerol (PG). Last, cardiolipin synthase catalyzes the synthesis of cardiolipin by transferring a phosphatidyl group from a second CDP-diacylglycerol to PG. It requires a divalent metal cation cofactor.

Reactions:
1. NADH + Dihydroxyacetone phosphate + Hydrogen Ion => NAD + Glycerol 3-phosphate; catalysed by Glycerol-3-phosphate dehydrogenase [NAD(+)], cytoplasmic (GPD1)
2. Palmityl-CoA + Glycerol 3-phosphate => Coenzyme A + LPA(16:0/0:0); catalysed by Glycerol-3-phosphate acyltransferase 1, mitochondrial (GPAM)
3. LPA(16:0/0:0) + Palmitoleyl-CoA => Coenzyme A + PA(16:0/16:1(9Z)); catalysed by 1-acyl-sn-glycerol-3-phosphate acyltransferase epsilon (AGPAT5)
4. Cytidine triphosphate + PA(16:0/16:1(9Z)) => CDP-DG(16:0/16:1(9Z)) + Pyrophosphate; catalysed by Phosphatidate cytidylyltransferase 2 (CDS2); EC 2.7.7.41
5. CDP-DG(16:0/16:1(9Z)) + Glycerol 3-phosphate => PGP(16:0/16:1(9Z)) + Cytidine monophosphate; catalysed by CDP-diacylglycerol--glycerol-3-phosphate 3-phosphatidyltransferase, mitochondrial (PGS1); EC 2.7.8.5
6. PGP(16:0/16:1(9Z)) + Water => PG(16:0/16:1(9Z)) + Phosphate; catalysed by Phosphatidylglycerophosphatase and protein-tyrosine phosphatase 1 (PTPMT1)
7. PG(16:0/16:1(9Z)) + CDP-DG(22:5(4Z,7Z,10Z,13Z,16Z)/22:5(4Z,7Z,10Z,13Z,16Z)) => Cytidine monophosphate + CL(16:0/16:1(9Z)/22:5(4Z,7Z,10Z,13Z,16Z)/22:5(4Z,7Z,10Z,13Z,16Z)); catalysed by Cardiolipin synthase (CRLS1)

Linked pathways:
Glycolysis via Dihydroxyacetone phosphate

Proteins:
Phosphatidate cytidylyltransferase 2 (CDS2, O95674); Cardiolipin synthase (CRLS1, Q9UJA2); CDP-diacylglycerol--glycerol-3-phosphate 3-phosphatidyltransferase, mitochondrial (PGS1, Q32NB8); Glycerol-3-phosphate acyltransferase 1, mitochondrial (GPAM, Q9HCL2); Glycerol-3-phosphate dehydrogenase [NAD(+)], cytoplasmic (GPD1, P21695); Phosphatidylglycerophosphatase and protein-tyrosine phosphatase 1 (PTPMT1, Q8WUK0); 1-acyl-sn-glycerol-3-phosphate acyltransferase epsilon (AGPAT5, Q9NUQ2)

Metabolites:
CDP-DG(16:0/16:1(9Z)); CDP-DG(22:5(4Z,7Z,10Z,13Z,16Z)/22:5(4Z,7Z,10Z,13Z,16Z)); CL(16:0/16:1(9Z)/22:5(4Z,7Z,10Z,13Z,16Z)/22:5(4Z,7Z,10Z,13Z,16Z)); Coenzyme A; Cytidine monophosphate; Cytidine triphosphate; Dihydroxyacetone phosphate; Glycerol 3-phosphate; Hydrogen Ion; LPA(16:0/0:0); NAD; NADH; PA(16:0/16:1(9Z)); PG(16:0/16:1(9Z)); PGP(16:0/16:1(9Z)); Palmitoleyl-CoA; Palmityl-CoA; Phosphate; Pyrophosphate; Water

References:
PMID 16678169, PMID 21173190, PMID 22409430, PMID 18238778, PMID 16460752, PMID 24549054, PMID 7772607, PMID 14702039, PMID 17974005